GDP-mannose biosynthesis in an organism or community that the file does not name
Subsystem of GCA_030296915.1 (dienerlab/2026_strain_course), a genome-scale metabolic model of an organism or community that the file does not name. It holds 7 reactions and 3 genes.

reaction | equation | compartment | EC | gene rule | PMID
D-glucose-6-phosphate aldose-ketose-isomerase | D-glucose-6-phosphate <=> D-fructose-6-phosphate | cytosol | 5.3.1.9 | AP028031_1_245 | -
D-mannose-6-phosphate aldose-ketose-isomerase | D-mannose-6-phosphate <=> D-fructose-6-phosphate | cytosol | 5.3.1.8 | AP028031_1_859 | -
beta-D-Glucose 6-phosphate ketol-isomerase | beta-D-Glucose 6-phosphate <=> D-fructose-6-phosphate | cytosol | 5.3.1.9 | AP028031_1_245 | -
D-Mannose 6-phosphate 1,6-phosphomutase | D-mannose-6-phosphate <=> D-Mannose1-phosphate | cytosol | 5.4.2.8 | AP028031_1_194 | -
alpha-D-Glucose 6-phosphate ketol-isomerase | D-glucose-6-phosphate <=> beta-D-Glucose 6-phosphate | cytosol | 5.3.1.9 | AP028031_1_245 | -
D-mannose-6-phosphate aldose-ketose-isomerase | D-mannose-6-phosphate <=> 6-O-phosphonato-beta-D-fructofuranose | cytosol | 5.3.1.8 | AP028031_1_859 | -
alpha-D-Glucose 6-phosphate ketol-isomerase | 6-O-phosphonato-alpha-D-glucopyranose <=> 6-O-phosphonato-beta-D-fructofuranose | cytosol | 5.3.1.9 | AP028031_1_245 | -